# Metabolic pathways - Haemophilus influenzae PittEE (nontypeable) (part 5 of 5)
KEGG pathway hip01100
Organism: Haemophilus influenzae PittEE (nontypeable) (Prokaryotes > Bacteria > other Gammaproteobacteria > Haemophilus)
Projected from a reference pathway through KEGG orthologs, so not all of it need apply to this organism.

Further reactions
* Undecaprenyl-diphospho-N-acetylmuramoyl-L-alanyl-D-glutamyl-meso-2,6-diaminopimeloyl-D-alanyl-D-alanine <=> Undecaprenyl-diphospho-N-acetylmuramoyl-(N-acetylglucosamine)-L-alanyl-D-glutamyl-meso-2,6-diaminopimeloyl-D-alanyl-D-alanine. Undecaprenyl-diphospho-N-acetylmuramoyl-L-alanyl-D-glutamyl-meso-2,6-diaminopimeloyl-D-alanyl-D-alanine + UDP-N-acetyl-alpha-D-glucosamine <=> Undecaprenyl-diphospho-N-acetylmuramoyl-(N-acetylglucosamine)-L-alanyl-D-glutamyl-meso-2,6-diaminopimeloyl-D-alanyl-D-alanine + UDP (R05032, EC 2.4.1.227). Catalysed by UDP-N-acetylglucosamine--N-acetylmuramyl-(pentapeptide) pyrophosphoryl-undecaprenol N-acetylglucosamine transferase: CGSHiEE_06360.
* UDP-glucose <=> D-Glucose 1-phosphate. UDP-glucose + H2O <=> UMP + D-Glucose 1-phosphate (R00287, EC 3.6.1.9). Catalysed by nucleoside triphosphate diphosphatase: mazG.
* O-Succinyl-L-homoserine <=> 2-Oxobutanoate. O-Succinyl-L-homoserine + H2O <=> 2-Oxobutanoate + Succinate + Ammonia (R00999, EC 2.5.1.48). Catalysed by cystathionine gamma-synthase: CGSHiEE_02855.
* O-Succinyl-L-homoserine <=> L-Homocysteine. O-Succinyl-L-homoserine + Hydrogen sulfide <=> L-Homocysteine + Succinate (R01288, EC 2.5.1.48). Catalysed by cystathionine gamma-synthase: CGSHiEE_02855.
* 3-Hydroxyanthranilate <=> Cinnavalininate. 2 3-Hydroxyanthranilate + 4 Oxygen <=> Cinnavalininate + 2 Superoxide + 2 Hydrogen peroxide + 2 H+ (R02670, EC 1.11.1.6). Catalysed by catalase: eno (CGSHiEE_07335).
* Nicotinate D-ribonucleotide <=> Deamino-NAD+. Deamino-NAD+ + H2O <=> AMP + Nicotinate D-ribonucleotide (R03004, EC 3.6.1.22, 3.6.1.9). Catalysed by NAD+ diphosphatase: CGSHiEE_00830; nucleoside triphosphate diphosphatase: mazG.
* Nicotinate D-ribonucleotide <=> Nicotinate D-ribonucleoside. Nicotinate D-ribonucleotide + H2O <=> Nicotinate D-ribonucleoside + Orthophosphate (R03346, EC 3.1.3.5). Catalysed by 5'/3'-nucleotidase: surE; 5'-nucleotidase / UDP-sugar diphosphatase: CGSHiEE_02210.
* Nicotinate D-ribonucleoside <=> Nicotinate. Nicotinate D-ribonucleoside + Orthophosphate <=> Nicotinate + alpha-D-Ribose 1-phosphate + H+ (R02295, EC 2.4.2.1). Catalysed by purine-nucleoside phosphorylase: deoD.
* NAD+ <=> NADP+. ATP + NAD+ <=> ADP + NADP+ (R00104, EC 2.7.1.23). Catalysed by NAD+ kinase: CGSHiEE_02935.
* NAD+ <=> Nicotinamide. NAD+ + Histone N6-acetyl-L-lysine + H2O <=> Nicotinamide + Histone-L-lysine + O-Acetyl-ADP-ribose + H+ (R10633, EC 2.3.1.286). Catalysed by NAD-dependent protein deacetylase/lipoamidase: CGSHiEE_05090.
* NAD+ <=> Nicotinamide. NAD+ + Protein N6-acetyl-L-lysine + H2O <=> Nicotinamide + Protein lysine + O-Acetyl-ADP-ribose + H+ (R10634, EC 2.3.1.286). Catalysed by NAD-dependent protein deacetylase/lipoamidase: CGSHiEE_05090.
* NAD+ <=> NADP+. NADPH + NAD+ + H+ <=> NADP+ + NADH + H+ (R13176, EC 7.1.1.1). Catalysed by proton-translocating NAD(P)+ transhydrogenase subunit alpha: pntA (CGSHiEE_04340).
* dGDP <=> dGTP. dGTP + Pyruvate <=> dGDP + Phosphoenolpyruvate (R01858, EC 2.7.1.40). Catalysed by pyruvate kinase: CGSHiEE_05445.
* dGDP <=> dGMP. ATP + dGMP <=> ADP + dGDP (R02090, EC 2.7.4.8). Catalysed by guanylate kinase: gmk.
* dCDP <=> dCMP. ATP + dCMP <=> ADP + dCDP (R01665, EC 2.7.4.25). Catalysed by CMP/dCMP kinase: cmk.
* L-Alanine <=> D-Alanine (R00401, EC 5.1.1.1). Catalysed by alanine racemase: alr (CGSHiEE_05465).
* Formate <=> CO2. Formate + NAD+ <=> H+ + CO2 + NADH (R00519, EC 1.17.1.9). Catalysed by formate dehydrogenase major subunit: CGSHiEE_03285, CGSHiEE_03290; formate dehydrogenase iron-sulfur subunit: CGSHiEE_03280; formate dehydrogenase subunit gamma: CGSHiEE_03275.
* Indole <=> L-Tryptophan. L-Serine + Indole <=> L-Tryptophan + H2O (R00674, EC 4.2.1.20). Catalysed by tryptophan synthase alpha chain: CGSHiEE_04745; tryptophan synthase beta chain: CGSHiEE_04740.
* Pyridoxal phosphate <=> Pyridoxamine phosphate. Pyridoxamine phosphate + H2O + Oxygen <=> Pyridoxal phosphate + Ammonia + Hydrogen peroxide (R00277, EC 1.4.3.5). Catalysed by pyridoxamine 5'-phosphate oxidase: CGSHiEE_07725.
* Pyridoxamine phosphate <=> Pyridoxamine. ATP + Pyridoxamine <=> ADP + Pyridoxamine phosphate (R02493, EC 2.7.1.35). Catalysed by pyridoxine kinase: CGSHiEE_00970.
* O-Phospho-L-serine <=> L-Cysteine. O-Phospho-L-serine + Hydrogen sulfide <=> L-Cysteine + Orthophosphate (R07274, EC 2.5.1.47). Catalysed by cysteine synthase: CGSHiEE_06545.
* Thiamine <=> 5-(2-Hydroxyethyl)-4-methylthiazole + 4-Amino-5-hydroxymethyl-2-methylpyrimidine. Thiamine + H2O <=> 4-Amino-5-hydroxymethyl-2-methylpyrimidine + 5-(2-Hydroxyethyl)-4-methylthiazole + H+ (R02133, EC 3.5.99.2). Catalysed by thiaminase (transcriptional activator TenA): CGSHiEE_01220.
* 4-Amino-5-aminomethyl-2-methylpyrimidine <=> 4-Amino-5-hydroxymethyl-2-methylpyrimidine. 4-Amino-5-aminomethyl-2-methylpyrimidine + H2O <=> 4-Amino-5-hydroxymethyl-2-methylpyrimidine + Ammonia (R09993, EC 3.5.99.2). Catalysed by thiaminase (transcriptional activator TenA): CGSHiEE_01220.
* Thymidine <=> dTMP. ATP + Thymidine <=> ADP + dTMP (R01567, EC 2.7.1.21). Catalysed by thymidine kinase: CGSHiEE_00345.
* dTTP <=> dTMP. dTTP + H2O <=> dTMP + Diphosphate (R11323, EC 3.6.1.9). Catalysed by nucleoside triphosphate diphosphatase: mazG.
* Thymidine <=> dTMP. dTMP + H2O <=> Thymidine + Orthophosphate (R01569, EC 3.1.3.5). Catalysed by 5'/3'-nucleotidase: surE; 5'-nucleotidase / UDP-sugar diphosphatase: CGSHiEE_02210.
* 7,8-Diaminononanoate <=> 8-Amino-7-(carboxyamino)nonanoate. 7,8-Diaminononanoate + CO2 <=> 8-Amino-7-(carboxyamino)nonanoate (R12933, EC 6.3.3.3). Catalysed by dethiobiotin synthetase: CGSHiEE_04825, CGSHiEE_05330.
* Biotin <=> Biotinyl-5'-AMP. ATP + Biotin <=> Diphosphate + Biotinyl-5'-AMP (R01074, EC 6.3.4.15). Catalysed by BirA family transcriptional regulator, biotin operon repressor / biotin---[acetyl-CoA-carboxylase] ligase: CGSHiEE_01975.
* Biotinyl-5'-AMP <=> Holo-[carboxylase]. Biotinyl-5'-AMP + Apo-[carboxylase] <=> AMP + Holo-[carboxylase] (R05145, EC 6.3.4.15). Catalysed by BirA family transcriptional regulator, biotin operon repressor / biotin---[acetyl-CoA-carboxylase] ligase: CGSHiEE_01975.
* Urea <=> HCO3-. Urea + 2 H2O <=> HCO3- + 2 Ammonia (R13420, EC 3.5.1.5). Catalysed by urease subunit alpha: CGSHiEE_00295; urease subunit beta: CGSHiEE_00290; urease subunit gamma: CGSHiEE_00285.
* HCO3- <=> CO2. HCO3- + H+ <=> CO2 + H2O (R10092, EC 4.2.1.1). Catalysed by carbonic anhydrase: CGSHiEE_05170.
* Maltose <=> D-Glucose. Amylose + n D-Glucose <=> n Maltose (R05196, EC 2.4.1.25). Catalysed by 4-alpha-glucanotransferase: CGSHiEE_04305.
* Tetrahydrobiopterin <=> 7,8-Dihydrobiopterin. Tetrahydrobiopterin + NADP+ <=> 7,8-Dihydrobiopterin + NADPH + H+ (R11765, EC 1.5.1.3). Catalysed by dihydrofolate reductase: CGSHiEE_07515.
* N-Acetylneuraminate <=> N-Acetyl-D-mannosamine. N-Acetylneuraminate <=> N-Acetyl-D-mannosamine + Pyruvate (R01811, EC 4.1.3.3). Catalysed by N-acetylneuraminate lyase: CGSHiEE_02575.
* L-2,4-Diaminobutanoate <=> 1,3-Diaminopropane. L-2,4-Diaminobutanoate <=> 1,3-Diaminopropane + CO2 (R07650, EC 4.1.1.86). Catalysed by L-2,4-diaminobutyrate decarboxylase: CGSHiEE_07230.
* S-(Hydroxymethyl)glutathione <=> S-Formylglutathione. S-(Hydroxymethyl)glutathione + NAD+ <=> S-Formylglutathione + NADH + H+ (R06983, EC 1.1.1.284). Catalysed by S-(hydroxymethyl)glutathione dehydrogenase / alcohol dehydrogenase: CGSHiEE_02335.
* S-Formylglutathione <=> Formate. S-Formylglutathione + H2O <=> Formate + Glutathione (R00527, EC 3.1.2.12). Catalysed by S-formylglutathione hydrolase: CGSHiEE_02340.
* Molybdoenzyme molybdenum cofactor <=> Guanylyl molybdenum cofactor. Molybdoenzyme molybdenum cofactor + GTP <=> Guanylyl molybdenum cofactor + Diphosphate (R11581, EC 2.7.7.77). Catalysed by molybdenum cofactor guanylyltransferase: mobA (CGSHiEE_07830).
* 5-Oxoproline <=> L-Glutamate. ATP + 5-Oxoproline + 2 H2O <=> ADP + Orthophosphate + L-Glutamate (R00251, EC 3.5.2.9). Catalysed by 5-oxoprolinase (ATP-hydrolysing) subunit A: CGSHiEE_03400; 5-oxoprolinase (ATP-hydrolysing) subunit B: CGSHiEE_03390; 5-oxoprolinase (ATP-hydrolysing) subunit C: CGSHiEE_03395.
* Propanoate <=> Propanoyl phosphate. ATP + Propanoate <=> ADP + Propanoyl phosphate (R01353, EC 2.7.2.1). Catalysed by acetate kinase: CGSHiEE_06020.
* D-Tagatose 6-phosphate <=> D-Tagatose 1,6-bisphosphate. D-Tagatose 6-phosphate + ATP <=> D-Tagatose 1,6-bisphosphate + ADP (R03236, EC 2.7.1.11). Catalysed by 6-phosphofructokinase 1: CGSHiEE_07055.
* D-Tagatose 6-phosphate <=> D-Tagatose 1,6-bisphosphate. CTP + D-Tagatose 6-phosphate <=> CDP + D-Tagatose 1,6-bisphosphate (R03237, EC 2.7.1.11). Catalysed by 6-phosphofructokinase 1: CGSHiEE_07055.
* D-Tagatose 6-phosphate <=> D-Tagatose 1,6-bisphosphate. UTP + D-Tagatose 6-phosphate <=> UDP + D-Tagatose 1,6-bisphosphate (R03238, EC 2.7.1.11). Catalysed by 6-phosphofructokinase 1: CGSHiEE_07055.
* D-Tagatose 6-phosphate <=> D-Tagatose 1,6-bisphosphate. ITP + D-Tagatose 6-phosphate <=> IDP + D-Tagatose 1,6-bisphosphate (R03239, EC 2.7.1.11). Catalysed by 6-phosphofructokinase 1: CGSHiEE_07055.
* myo-Inositol 4-phosphate <=> myo-Inositol. myo-Inositol 4-phosphate + H2O <=> myo-Inositol + Orthophosphate (R01186, EC 3.1.3.25). Catalysed by myo-inositol-1(or 4)-monophosphatase: CGSHiEE_07280.
* 3,4-Dihydroxymandelaldehyde <=> 3,4-Dihydroxyphenylethyleneglycol. 3,4-Dihydroxyphenylethyleneglycol + NAD+ <=> 3,4-Dihydroxymandelaldehyde + NADH + H+ (R04880, EC 1.1.1.1). Catalysed by S-(hydroxymethyl)glutathione dehydrogenase / alcohol dehydrogenase: CGSHiEE_02335.
* 3'-Phosphoadenylyl sulfate <=> Adenylyl sulfate. 3'-Phosphoadenylyl sulfate + H2O <=> Adenylyl sulfate + Orthophosphate (R00508, EC 3.1.3.7). Catalysed by 3'(2'), 5'-bisphosphate nucleotidase: CGSHiEE_00185.
* sn-Glycerol 3-phosphate <=> Glycerone phosphate. sn-Glycerol 3-phosphate + NAD+ <=> Glycerone phosphate + NADH + H+ (R00842, EC 1.1.1.94). Catalysed by glycerol-3-phosphate dehydrogenase (NAD(P)+): gpsA (CGSHiEE_02000).
* sn-Glycerol 3-phosphate <=> Glycerone phosphate. sn-Glycerol 3-phosphate + NADP+ <=> Glycerone phosphate + NADPH + H+ (R00844, EC 1.1.1.94). Catalysed by glycerol-3-phosphate dehydrogenase (NAD(P)+): gpsA.
* sn-Glycerol 3-phosphate <=> Glycerol. ATP + Glycerol <=> ADP + sn-Glycerol 3-phosphate (R00847, EC 2.7.1.30). Catalysed by glycerol kinase: CGSHiEE_08730.
* sn-Glycerol 3-phosphate <=> Glycerone phosphate. sn-Glycerol 3-phosphate + FAD <=> Glycerone phosphate + FADH2 (R00848, EC 1.1.5.3). Catalysed by glycerol-3-phosphate dehydrogenase: glpA (CGSHiEE_08755); glycerol-3-phosphate dehydrogenase subunit B: CGSHiEE_08760; glycerol-3-phosphate dehydrogenase subunit C: CGSHiEE_08765.
* sn-Glycerol 3-phosphate <=> 1-Acyl-sn-glycerol 3-phosphate. Acyl phosphate + sn-Glycerol 3-phosphate <=> 1-Acyl-sn-glycerol 3-phosphate + Orthophosphate (R12241, EC 2.3.1.275). Catalysed by acyl phosphate:glycerol-3-phosphate acyltransferase: CGSHiEE_01725.
* 1,2-Diacyl-sn-glycerol <=> Phosphatidate. ATP + 1,2-Diacyl-sn-glycerol <=> ADP + Phosphatidate (R02240, EC 2.7.1.107). Catalysed by diacylglycerol kinase (ATP): CGSHiEE_01325.
* N-Acetyl-D-glucosamine 6-phosphate <=> D-Glucosamine 6-phosphate. N-Acetyl-D-glucosamine 6-phosphate + H2O <=> D-Glucosamine 6-phosphate + Acetate (R02059, EC 3.5.1.25). Catalysed by N-acetylglucosamine-6-phosphate deacetylase: CGSHiEE_02585.
* N-Acetyl-D-glucosamine 6-phosphate <=> N-Acetyl-D-mannosamine 6-phosphate (R02087, EC 5.1.3.9). Catalysed by N-acylglucosamine-6-phosphate 2-epimerase: CGSHiEE_02560.
* CDP-diacylglycerol <=> Phosphatidylglycerophosphate. CDP-diacylglycerol + sn-Glycerol 3-phosphate <=> CMP + Phosphatidylglycerophosphate (R01801, EC 2.7.8.5). Catalysed by CDP-diacylglycerol---glycerol-3-phosphate 3-phosphatidyltransferase: CGSHiEE_02655.
* Phosphatidylglycerophosphate <=> Phosphatidylglycerol. Phosphatidylglycerophosphate + H2O <=> Phosphatidylglycerol + Orthophosphate (R02029, EC 3.1.3.27). Catalysed by phosphatidylglycerophosphatase A: CGSHiEE_05145; phosphatidylglycerophosphatase B: CGSHiEE_02175.
* D-Glucose 6-phosphate <=> D-Fructose 6-phosphate (R00771, EC 5.3.1.9). Catalysed by glucose-6-phosphate isomerase: CGSHiEE_05470.
* Cys-Gly <=> Glycine + L-Cysteine. Cys-Gly + H2O <=> L-Cysteine + Glycine (R00899, EC 3.4.11.1, 3.4.11.2, 3.4.11.23, 3.4.13.-). Catalysed by leucyl aminopeptidase: CGSHiEE_03505; aminopeptidase N: CGSHiEE_05725; dipeptidase D: xerC (CGSHiEE_08720); PepB aminopeptidase: CGSHiEE_07655.
* Glutathione <=> R-S-Glutathione. RX + Glutathione <=> Halide + R-S-Glutathione (R03522, EC 2.5.1.18). Catalysed by glutathione S-transferase: CGSHiEE_02720.
* R-S-Cysteinylglycine <=> S-Substituted L-cysteine. R-S-Cysteinylglycine + H2O <=> S-Substituted L-cysteine + Glycine (R04951, EC 3.4.11.1, 3.4.11.2, 3.4.11.23, 3.4.13.-). Catalysed by leucyl aminopeptidase: CGSHiEE_03505; aminopeptidase N: CGSHiEE_05725; dipeptidase D: xerC; PepB aminopeptidase: CGSHiEE_07655.
* Glutathione disulfide <=> Glutathione. 2 Glutathione + NADP+ <=> Glutathione disulfide + NADPH + H+ (R00115, EC 1.8.1.7). Catalysed by glutathione reductase (NADPH): CGSHiEE_02475.
* Glutathione disulfide <=> Glutathione. 2 Glutathione + ROOH <=> Glutathione disulfide + H2O + ROH (R12578, EC 1.11.1.27). Catalysed by glutathione-dependent peroxiredoxin: CGSHiEE_00105.
* L-Fucose <=> L-Fuculose (R03163, EC 5.3.1.25, 5.3.1.3). Catalysed by L-fucose/D-arabinose isomerase: CGSHiEE_02050.
* L-Fuculose <=> L-Fuculose 1-phosphate. ATP + L-Fuculose <=> ADP + L-Fuculose 1-phosphate (R03241, EC 2.7.1.51). Catalysed by L-fuculokinase: CGSHiEE_02045.
* L-Fuculose 1-phosphate <=> Glycerone phosphate. L-Fuculose 1-phosphate <=> Glycerone phosphate + (S)-Lactaldehyde (R02262, EC 4.1.2.17). Catalysed by L-fuculose-phosphate aldolase: CGSHiEE_02035.
* 4-Hydroxy-2-oxoglutarate <=> Glyoxylate. 4-Hydroxy-2-oxoglutarate <=> Pyruvate + Glyoxylate (R00470, EC 4.1.3.42). Catalysed by 2-dehydro-3-deoxyphosphogluconate aldolase / (4S)-4-hydroxy-2-oxoglutarate aldolase: CGSHiEE_03065.
* L-Asparagine <=> L-Aspartate. ATP + L-Aspartate + Ammonia <=> AMP + Diphosphate + L-Asparagine (R00483, EC 6.3.1.1). Catalysed by aspartate--ammonia ligase: CGSHiEE_00160.
* L-Asparagine <=> L-Aspartate. L-Asparagine + H2O <=> L-Aspartate + Ammonia (R00485, EC 3.5.1.1). Catalysed by L-asparaginase: CGSHiEE_08380.
* ITP <=> IMP. ITP + H2O <=> IMP + Diphosphate (R00720, EC 3.6.1.66). Catalysed by XTP/dITP diphosphohydrolase: CGSHiEE_01765; nucleoside triphosphate diphosphatase: mazG.
* ITP <=> IDP. ATP + IDP <=> ADP + ITP (R00722, EC 2.7.4.6). Catalysed by nucleoside-diphosphate kinase: ndk.
* Ethanol <=> Acetaldehyde. Ethanol + NAD+ <=> Acetaldehyde + NADH + H+ (R00754, EC 1.1.1.1). Catalysed by S-(hydroxymethyl)glutathione dehydrogenase / alcohol dehydrogenase: CGSHiEE_02335.
* D-Ribose <=> D-Ribose 5-phosphate. ATP + D-Ribose <=> ADP + D-Ribose 5-phosphate (R01051, EC 2.7.1.15). Catalysed by ribokinase: CGSHiEE_00465.
* ADP-ribose <=> D-Ribose 5-phosphate. ADP-ribose + H2O <=> AMP + D-Ribose 5-phosphate (R01054, EC 3.6.1.13, 3.6.1.-). Catalysed by ADP-ribose diphosphatase: CGSHiEE_01005.
* Acyl-[acyl-carrier protein] <=> trans-2,3-Dehydroacyl-[acyl-carrier protein]. Acyl-[acyl-carrier protein] + NADP+ <=> trans-2,3-Dehydroacyl-[acyl-carrier protein] + NADPH + H+ (R01404, EC 1.3.1.10). Catalysed by enoyl-[acyl-carrier protein] reductase I: prfC.
* D-Xylose <=> D-Xylulose (R01432, EC 5.3.1.5). Catalysed by xylose isomerase: CGSHiEE_06495.
* Deoxycytidine <=> dCMP. dCMP + H2O <=> Deoxycytidine + Orthophosphate (R01664, EC 3.1.3.5). Catalysed by 5'/3'-nucleotidase: surE; 5'-nucleotidase / UDP-sugar diphosphatase: CGSHiEE_02210.
* Pyridoxal <=> Pyridoxamine. Pyridoxamine + H2O + Oxygen <=> Pyridoxal + Ammonia + Hydrogen peroxide (R01710, EC 1.4.3.5). Catalysed by pyridoxamine 5'-phosphate oxidase: CGSHiEE_07725.
* Pyridoxal <=> Pyridoxine. Pyridoxine + Oxygen <=> Pyridoxal + Hydrogen peroxide (R01711, EC 1.4.3.5). Catalysed by pyridoxamine 5'-phosphate oxidase: CGSHiEE_07725.
* (R)-S-Lactoylglutathione <=> (R)-Lactate. (R)-S-Lactoylglutathione + H2O <=> Glutathione + (R)-Lactate (R01736, EC 3.1.2.6). Catalysed by hydroxyacylglutathione hydrolase: CGSHiEE_03735.
* O-Acetyl-L-homoserine <=> L-Homoserine. Acetyl-CoA + L-Homoserine <=> CoA + O-Acetyl-L-homoserine (R01776, EC 2.3.1.31). Catalysed by homoserine O-acetyltransferase/O-succinyltransferase: CGSHiEE_04070.
* O-Acetyl-L-homoserine <=> L-Homocysteine. O-Acetyl-L-homoserine + Thiosulfate + Thioredoxin + H+ <=> L-Homocysteine + Sulfite + Thioredoxin disulfide + Acetate (R02026). Catalysed by cystathionine gamma-synthase: CGSHiEE_02855.
* Nicotinamide-beta-riboside <=> Nicotinamide. Nicotinamide-beta-riboside + Orthophosphate <=> Nicotinamide + alpha-D-Ribose 1-phosphate (R02294, EC 2.4.2.1). Catalysed by purine-nucleoside phosphorylase: deoD.
* Nicotinamide-beta-riboside <=> Nicotinamide D-ribonucleotide. Nicotinamide D-ribonucleotide + H2O <=> Nicotinamide-beta-riboside + Orthophosphate (R02323, EC 3.1.3.5). Catalysed by 5'/3'-nucleotidase: surE; 5'-nucleotidase / UDP-sugar diphosphatase: CGSHiEE_02210.
* Nicotinamide D-ribonucleotide <=> NAD+. NAD+ + H2O <=> AMP + Nicotinamide D-ribonucleotide (R00103, EC 3.6.1.22, 3.6.1.9). Catalysed by NAD+ diphosphatase: CGSHiEE_00830; nucleoside triphosphate diphosphatase: mazG.
* Deoxycytidine <=> Deoxyuridine. Deoxycytidine + H2O <=> Deoxyuridine + Ammonia (R02485, EC 3.5.4.5). Catalysed by cytidine deaminase: CGSHiEE_04275.
* Deoxyuridine <=> dUMP. ATP + Deoxyuridine <=> ADP + dUMP (R02099, EC 2.7.1.21). Catalysed by thymidine kinase: CGSHiEE_00345.
* Deoxyuridine <=> dUMP. dUMP + H2O <=> Deoxyuridine + Orthophosphate (R02102, EC 3.1.3.5). Catalysed by 5'/3'-nucleotidase: surE; 5'-nucleotidase / UDP-sugar diphosphatase: CGSHiEE_02210.
* Deoxyuridine <=> Uracil. Deoxyuridine + Orthophosphate <=> Uracil + 2-Deoxy-D-ribose 1-phosphate (R02484, EC 2.4.2.3, 2.4.2.1). Catalysed by uridine phosphorylase: CGSHiEE_01655; purine-nucleoside phosphorylase: deoD.
* (R)-S-Lactoylglutathione <=> Methylglyoxal. (R)-S-Lactoylglutathione <=> Glutathione + Methylglyoxal (R02530, EC 4.4.1.5). Catalysed by lactoylglutathione lyase: CGSHiEE_01415.
* beta-D-Fructose 6-phosphate <=> alpha-D-Glucose 6-phosphate. alpha-D-Glucose 6-phosphate <=> beta-D-Fructose 6-phosphate (R02740, EC 5.3.1.9). Catalysed by glucose-6-phosphate isomerase: CGSHiEE_05470.
* 2-Deoxy-D-ribose 5-phosphate <=> D-Glyceraldehyde 3-phosphate. 2-Deoxy-D-ribose 5-phosphate <=> D-Glyceraldehyde 3-phosphate + Acetaldehyde (R01066, EC 4.1.2.4). Catalysed by deoxyribose-phosphate aldolase: CGSHiEE_06470.
* 2-Deoxy-D-ribose 5-phosphate <=> Deoxyribose. 2-Deoxy-D-ribose 5-phosphate + ADP <=> Deoxyribose + ATP (R02750, EC 2.7.1.15). Catalysed by ribokinase: CGSHiEE_00465.
* 3-Oxoacyl-[acyl-carrier protein] <=> (3R)-3-Hydroxyacyl-[acyl-carrier protein]. (3R)-3-Hydroxyacyl-[acyl-carrier protein] + NADP+ <=> 3-Oxoacyl-[acyl-carrier protein] + NADPH + H+ (R02767, EC 1.1.1.100). Catalysed by 3-oxoacyl-[acyl-carrier protein] reductase: fabG.
* (3R)-3-Hydroxyacyl-[acyl-carrier protein] <=> trans-2,3-Dehydroacyl-[acyl-carrier protein]. (3R)-3-Hydroxyacyl-[acyl-carrier protein] <=> trans-2,3-Dehydroacyl-[acyl-carrier protein] + H2O (R10208, EC 4.2.1.59). Catalysed by 3-hydroxyacyl-[acyl-carrier protein] dehydratase / trans-2-decenoyl-[acyl-carrier protein] isomerase: CGSHiEE_04985; 3-hydroxyacyl-[acyl-carrier-protein] dehydratase: pyrH.
* UDP-N-acetylmuramoyl-L-alanine <=> UDP-N-acetylmuramoyl-L-alanyl-D-glutamate. ATP + UDP-N-acetylmuramoyl-L-alanine + D-Glutamate <=> ADP + Orthophosphate + UDP-N-acetylmuramoyl-L-alanyl-D-glutamate (R02783, EC 6.3.2.9). Catalysed by UDP-N-acetylmuramoylalanine--D-glutamate ligase: murD (CGSHiEE_06370).
* UDP-N-acetylmuramoyl-L-alanyl-gamma-D-glutamyl-L-lysine <=> UDPMurNAc(oyl-L-Ala-D-gamma-Glu-L-Lys-D-Ala-D-Ala). ATP + UDP-N-acetylmuramoyl-L-alanyl-gamma-D-glutamyl-L-lysine + D-Alanyl-D-alanine <=> ADP + Orthophosphate + UDPMurNAc(oyl-L-Ala-D-gamma-Glu-L-Lys-D-Ala-D-Ala) (R04573, EC 6.3.2.10). Catalysed by UDP-N-acetylmuramoyl-tripeptide--D-alanyl-D-alanine ligase: mraY.
* UDPMurNAc(oyl-L-Ala-D-gamma-Glu-L-Lys-D-Ala-D-Ala) <=> MurAc(oyl-L-Ala-D-gamma-Glu-L-Lys-D-Ala-D-Ala)-diphospho-undecaprenol. UDPMurNAc(oyl-L-Ala-D-gamma-Glu-L-Lys-D-Ala-D-Ala) + di-trans,poly-cis-Undecaprenyl phosphate <=> UMP + MurAc(oyl-L-Ala-D-gamma-Glu-L-Lys-D-Ala-D-Ala)-diphospho-undecaprenol (R05629, EC 2.7.8.13). Catalysed by phospho-N-acetylmuramoyl-pentapeptide-transferase: CGSHiEE_06375.
* MurAc(oyl-L-Ala-D-gamma-Glu-L-Lys-D-Ala-D-Ala)-diphospho-undecaprenol <=> Undecaprenyl-diphospho-N-acetylmuramoyl-(N-acetylglucosamine)-L-alanyl-gamma-D-glutamyl-L-lysyl-D-alanyl-D-alanine. MurAc(oyl-L-Ala-D-gamma-Glu-L-Lys-D-Ala-D-Ala)-diphospho-undecaprenol + UDP-N-acetyl-alpha-D-glucosamine <=> Undecaprenyl-diphospho-N-acetylmuramoyl-(N-acetylglucosamine)-L-alanyl-gamma-D-glutamyl-L-lysyl-D-alanyl-D-alanine + UDP (R05662, EC 2.4.1.227). Catalysed by UDP-N-acetylglucosamine--N-acetylmuramyl-(pentapeptide) pyrophosphoryl-undecaprenol N-acetylglucosamine transferase: CGSHiEE_06360.
* XTP <=> Xanthosine 5'-phosphate. XTP + H2O <=> Xanthosine 5'-phosphate + Diphosphate (R02720, EC 3.6.1.66). Catalysed by XTP/dITP diphosphohydrolase: CGSHiEE_01765.
* UDP-N-acetylmuramoyl-L-alanine <=> UDP-N-acetylmuramate. ATP + UDP-N-acetylmuramate + L-Alanine <=> ADP + Orthophosphate + UDP-N-acetylmuramoyl-L-alanine (R03193, EC 6.3.2.8). Catalysed by UDP-N-acetylmuramate--alanine ligase: murC (CGSHiEE_06355).
* O-Acetyl-L-homoserine <=> L-Cystathionine. O-Acetyl-L-homoserine + L-Cysteine <=> L-Cystathionine + Acetate (R03217, EC 2.5.1.48). Catalysed by cystathionine gamma-synthase: CGSHiEE_02855.
* 2',3'-Cyclic AMP <=> 3'-AMP. 2',3'-Cyclic AMP + H2O <=> 3'-AMP (R03537, EC 3.1.4.16). Catalysed by 2',3'-cyclic-nucleotide 2'-phosphodiesterase / 3'-nucleotidase: CGSHiEE_00040.
* 3'-AMP <=> Adenosine. 3'-AMP + H2O <=> Adenosine + Orthophosphate (R01562, EC 3.1.3.6). Catalysed by 2',3'-cyclic-nucleotide 2'-phosphodiesterase / 3'-nucleotidase: CGSHiEE_00040; 5'/3'-nucleotidase: surE.
* 2',3'-Cyclic UMP <=> 3'-UMP. 2',3'-Cyclic UMP + H2O <=> 3'-UMP (R03538, EC 3.1.4.16). Catalysed by 2',3'-cyclic-nucleotide 2'-phosphodiesterase / 3'-nucleotidase: CGSHiEE_00040.
* 3'-UMP <=> Uridine. 3'-UMP + H2O <=> Uridine + Orthophosphate (R01877, EC 3.1.3.6). Catalysed by 2',3'-cyclic-nucleotide 2'-phosphodiesterase / 3'-nucleotidase: CGSHiEE_00040; 5'/3'-nucleotidase: surE.
* Carbamate <=> Carbamoyl phosphate. ATP + Carbamate <=> ADP + Carbamoyl phosphate (R01395, EC 2.7.2.2). Catalysed by carbamate kinase: CGSHiEE_09190.
* Selenophosphoric acid <=> L-Selenocysteinyl-tRNA(Sec). L-Seryl-tRNA(Sec) + Selenophosphoric acid <=> L-Selenocysteinyl-tRNA(Sec) + Orthophosphate (R08219, EC 2.9.1.1). Catalysed by L-seryl-tRNA(Ser) seleniumtransferase: CGSHiEE_08600.
* Glutaminyl-tRNA <=> L-Glutamine. ATP + L-Glutamine + tRNA(Gln) <=> AMP + Diphosphate + Glutaminyl-tRNA (R03652, EC 6.1.1.18). Catalysed by glutaminyl-tRNA synthetase: CGSHiEE_04295.
* Phylloquinone <=> Phylloquinol. Phylloquinone + NADH + H+ <=> Phylloquinol + NAD+ (R03816, EC 1.6.5.2). Catalysed by NAD(P)H dehydrogenase (quinone): CGSHiEE_05300.
* 2',3'-Cyclic CMP <=> 3'-CMP. 2',3'-Cyclic CMP + H2O <=> 3'-CMP (R03929, EC 3.1.4.16). Catalysed by 2',3'-cyclic-nucleotide 2'-phosphodiesterase / 3'-nucleotidase: CGSHiEE_00040.
* 3'-CMP <=> Cytidine. 3'-CMP + H2O <=> Cytidine + Orthophosphate (R02370, EC 3.1.3.6). Catalysed by 2',3'-cyclic-nucleotide 2'-phosphodiesterase / 3'-nucleotidase: CGSHiEE_00040; 5'/3'-nucleotidase: surE.
* L-Selenocysteine <=> L-Selenocystathionine. O-Phosphorylhomoserine + L-Selenocysteine <=> L-Selenocystathionine + Orthophosphate (R04944, EC 2.5.1.48). Catalysed by cystathionine gamma-synthase: CGSHiEE_02855.
* L-Selenocystathionine <=> Selenohomocysteine. L-Selenocystathionine + H2O <=> Selenohomocysteine + Ammonia + Pyruvate (R04941, EC 4.4.1.13). Catalysed by cysteine-S-conjugate beta-lyase: CGSHiEE_02660; cysteine-S-conjugate beta-lyase: CGSHiEE_06520.
* Selenohomocysteine <=> L-Selenomethionine. Selenohomocysteine + 5-Methyltetrahydropteroyltri-L-glutamate <=> L-Selenomethionine + Tetrahydropteroyltri-L-glutamate (R09365, EC 2.1.1.14). Catalysed by 5-methyltetrahydropteroyltriglutamate--homocysteine methyltransferase: CGSHiEE_03520.
* L-Selenomethionine <=> Selenomethionyl-tRNA(Met). ATP + L-Selenomethionine + tRNA(Met) <=> AMP + Diphosphate + Selenomethionyl-tRNA(Met) (R04773, EC 6.1.1.10). Catalysed by methionyl-tRNA synthetase: CGSHiEE_04120.
* L-Selenocysteine <=> L-Selenocystathionine. O-Succinyl-L-homoserine + L-Selenocysteine <=> L-Selenocystathionine + Succinate (R04946, EC 2.5.1.48). Catalysed by cystathionine gamma-synthase: CGSHiEE_02855.
* 2',3'-Cyclic GMP <=> Guanosine 3'-phosphate. 2',3'-Cyclic GMP + H2O <=> Guanosine 3'-phosphate (R05135, EC 3.1.4.16). Catalysed by 2',3'-cyclic-nucleotide 2'-phosphodiesterase / 3'-nucleotidase: CGSHiEE_00040.
* Guanosine 3'-phosphate <=> Guanosine. Guanosine 3'-phosphate + H2O <=> Guanosine + Orthophosphate (R02148, EC 3.1.3.6). Catalysed by 2',3'-cyclic-nucleotide 2'-phosphodiesterase / 3'-nucleotidase: CGSHiEE_00040; 5'/3'-nucleotidase: surE.
* trans-3-Chloroallyl aldehyde <=> trans-3-Chloro-2-propene-1-ol. trans-3-Chloro-2-propene-1-ol + NAD+ <=> trans-3-Chloroallyl aldehyde + NADH + H+ (R05233, EC 1.1.1.1). Catalysed by S-(hydroxymethyl)glutathione dehydrogenase / alcohol dehydrogenase: CGSHiEE_02335.
* cis-3-Chloroallyl aldehyde <=> cis-3-Chloro-2-propene-1-ol. cis-3-Chloro-2-propene-1-ol + NAD+ <=> cis-3-Chloroallyl aldehyde + NADH + H+ (R05234, EC 1.1.1.1). Catalysed by S-(hydroxymethyl)glutathione dehydrogenase / alcohol dehydrogenase: CGSHiEE_02335.
* (S)-2-Aminobutanoate <=> 2-Oxobutanoate. (S)-2-Aminobutanoate + 2-Oxoglutarate <=> 2-Oxobutanoate + L-Glutamate (R10991, EC 2.6.1.42). Catalysed by branched-chain amino acid aminotransferase: CGSHiEE_06075.
* Acyl-[acyl-carrier protein] + Malonyl-[acyl-carrier protein] <=> 3-Oxoacyl-[acyl-carrier protein] + CO2 + Acyl-carrier protein (R02768, EC 2.3.1.41). Catalysed by 3-oxoacyl-[acyl-carrier-protein] synthase I: CGSHiEE_05245.

Other genes on the map
* CGSHiEE_00560: F0F1 ATP synthase subunit A [K02108]
* CGSHiEE_00570: F0F1 ATP synthase subunit B [K02109]
* CGSHiEE_00565: F0F1 ATP synthase subunit C [K02110]
* CGSHiEE_00580: F0F1 ATP synthase subunit alpha [K02111; EC 7.1.2.2, 7.2.2.1]
* CGSHiEE_00590: F0F1 ATP synthase subunit beta [K02112; EC 7.1.2.2, 7.2.2.1]
* CGSHiEE_00575: F0F1 ATP synthase subunit delta [K02113]
* CGSHiEE_00595: ATP synthase subunit epsilon [K02114]
* CGSHiEE_00585: F0F1 ATP synthase subunit gamma [K02115]
* CGSHiEE_02040: L-fuculose phosphate aldolase [K02431; EC 5.1.3.29]
* nagB (CGSHiEE_02580): glucosamine-6-phosphate deaminase [K02564; EC 3.5.99.6]
* CGSHiEE_06535: ADP-heptose--lipooligosaccharide heptosyltransferase II [K02843; EC 2.4.99.24]
* CGSHiEE_07660: hypothetical protein [K02847; EC 2.4.99.26]
* CGSHiEE_06390: peptidoglycan synthetase FtsI [K03587; EC 3.4.16.4]
* mtgA (CGSHiEE_07905): monofunctional biosynthetic peptidoglycan transglycosylase [K03814; EC 2.4.99.28]
* CGSHiEE_08370: glycerol-3-phosphate acyltransferase [K03885; EC 1.6.5.9]
* CGSHiEE_03425: phosphoribosylaminoimidazole-succinocarboxamide synthase [K05365; EC 2.4.99.28, 3.4.16.4]
* CGSHiEE_00790: penicillin-binding protein 1A [K05366; EC 2.4.99.28, 3.4.16.4]
* CGSHiEE_03150: penicillin-binding protein 2 [K05515; EC 3.4.16.4]
* CGSHiEE_03165: hypothetical protein [K07258; EC 3.4.16.4]
* CGSHiEE_04955: penicillin-binding protein 4 precursor [K07259; EC 3.4.16.4, 3.4.21.-]
* CGSHiEE_08990: cytochrome C-like protein [K07821]

Modules complete in this genome
* Valine/isoleucine biosynthesis, pyruvate => valine / 2-oxobutanoate => isoleucine (M00019)
* Serine biosynthesis, glycerate-3P => serine (M00020)
* Cysteine biosynthesis, serine => cysteine (M00021)
* Shikimate pathway, phosphoenolpyruvate + erythrose-4P => chorismate (M00022)
* Tryptophan biosynthesis, chorismate => tryptophan (M00023)
* Fumarate reductase, prokaryotes (M00150)
* De novo purine biosynthesis, PRPP + glutamine => IMP (M00048)
* Adenine ribonucleotide biosynthesis, IMP => ADP,ATP (M00049)
* Guanine ribonucleotide biosynthesis, IMP => GDP,GTP (M00050)
* Pyrimidine ribonucleotide biosynthesis, UMP => UDP/UTP,CDP/CTP (M00052)
* Deoxyribonucleotide biosynthesis, ADP/GDP/CDP/UDP => dATP/dGTP/dCTP/dUTP (M00053)
* beta-Oxidation, acyl-CoA synthesis (M00086)
* CMP-KDO biosynthesis, ribulose-5P => CMP-KDO (M00063)
* ADP-LDmanHep biosynthesis, sedoheptulose-7P => ADP-LDmanHep (M00064)
* Citrate cycle, second carbon oxidation, 2-oxoglutarate => oxaloacetate (M00011)
* Glycolysis, core module involving three-carbon compounds (M00002)
* Gluconeogenesis, oxaloacetate => fructose-6P (M00003)
* Pentose phosphate pathway (Pentose phosphate cycle) (M00004)
* PRPP biosynthesis, ribose-5P => PRPP (M00005)
* Pentose phosphate pathway, oxidative phase, glucose-6P => ribulose-5P (M00006)
* Pentose phosphate pathway, non-oxidative phase, fructose-6P => ribose-5P (M00007)
* Proline biosynthesis, glutamate => proline (M00015)
* Methionine biosynthesis, aspartate => homoserine => methionine (M00017)
* Threonine biosynthesis, aspartate => homoserine => threonine (M00018)
* Biotin biosynthesis, pimeloyl-ACP/CoA => biotin (M00123)
* Galactose degradation, Leloir pathway, galactose => alpha-D-glucose-1P (M00632)
* UDP-Gal biosynthesis, Gal => UDP-Gal (M00554)
* Isoleucine biosynthesis, threonine => 2-oxobutanoate => isoleucine (M00570)
* Pimeloyl-ACP biosynthesis, BioC-BioH pathway, malonyl-ACP => pimeloyl-ACP (M00572)
* F-type ATPase, prokaryotes and chloroplasts (M00157)
* Phosphate acetyltransferase-acetate kinase pathway, acetyl-CoA => acetate (M00579)
* Leucine biosynthesis, 2-oxoisovalerate => 2-oxoisocaproate (M00432)
* Fatty acid biosynthesis, initiation (M00082)
* Fatty acid biosynthesis, elongation (M00083)
* CAM (Crassulacean acid metabolism), dark (M00168)
* Pyruvate oxidation, pyruvate => acetyl-CoA (M00307)
* Phosphatidylethanolamine (PE) biosynthesis, PA => PS => PE (M00093)
* Lipoic acid biosynthesis, plants and bacteria, octanoyl-ACP => dihydrolipoyl-E2/H (M00881)
* Molybdenum cofactor biosynthesis, GTP => molybdenum cofactor (M00880)
* Pyrimidine deoxyribonucleotide biosynthesis, UDP => dTTP (M00938)
* UDP-GlcNAc biosynthesis, prokaryotes, Fru-6P => UDP-GlcNAc (M00909)
* Pyridoxal phosphate biosynthesis, R5P + glyceraldehyde-3P + glutamine => pyridoxal-P (M00916)
* Thiamine salvage pathway, HMP/HET => TMP (M00899)
* UDP-MurNAc biosynthesis, Fru-6P => UDP-MurNAc (M00995)
* PreQ1 biosynthesis, GTP => 7-Aminomethyl-7-deazaguanine (M00988)

Related pathways
* Glycolysis / Gluconeogenesis; Citrate cycle (TCA cycle); Pentose phosphate pathway; Pentose and glucuronate interconversions; Fructose and mannose metabolism; Galactose metabolism; Fatty acid biosynthesis; Fatty acid degradation; Ubiquinone and other terpenoid-quinone biosynthesis; Oxidative phosphorylation; Arginine biosynthesis; Purine metabolism; Pyrimidine metabolism; Alanine, aspartate and glutamate metabolism; Glycine, serine and threonine metabolism; Monobactam biosynthesis; Cysteine and methionine metabolism; Valine, leucine and isoleucine degradation; Valine, leucine and isoleucine biosynthesis; Lysine biosynthesis; Lysine degradation; Arginine and proline metabolism; Carbapenem biosynthesis; Histidine metabolism; Tyrosine metabolism; Phenylalanine metabolism; Tryptophan metabolism; Phenylalanine, tyrosine and tryptophan biosynthesis; Novobiocin biosynthesis; Taurine and hypotaurine metabolism; Selenocompound metabolism; Cyanoamino acid metabolism; D-Amino acid metabolism; Glutathione metabolism; Starch and sucrose metabolism; Amino sugar and nucleotide sugar metabolism; Streptomycin biosynthesis; Lipopolysaccharide biosynthesis; O-Antigen nucleotide sugar biosynthesis; O-Antigen repeat unit biosynthesis; Exopolysaccharide biosynthesis; Peptidoglycan biosynthesis; Teichoic acid biosynthesis; Glycerolipid metabolism; Inositol phosphate metabolism; Glycerophospholipid metabolism; Pyruvate metabolism; Chloroalkane and chloroalkene degradation; Naphthalene degradation; Glyoxylate and dicarboxylate metabolism; Propanoate metabolism; Butanoate metabolism; C5-Branched dibasic acid metabolism; One carbon pool by folate; Methane metabolism; Carbon fixation by Calvin cycle; Other carbon fixation pathways; Thiamine metabolism; Riboflavin metabolism; Vitamin B6 metabolism; Nicotinate and nicotinamide metabolism; Pantothenate and CoA biosynthesis; Biotin metabolism; Lipoic acid metabolism; Folate biosynthesis; Porphyrin metabolism; Terpenoid backbone biosynthesis; Nitrogen metabolism; Sulfur metabolism; Biosynthesis of various plant secondary metabolites; Biosynthesis of unsaturated fatty acids
